One subsystem of Lactobacillus manihotivorans DSM 13343 = JCM 12514 (Tjmoutinho/Lactobacillus), a genome-scale metabolic model of Lacticaseibacillus manihotivorans DSM 13343 = JCM 12514: 4 reactions and 4 genes.
The model file names no subsystems; reactions are grouped by the subsystem or pathway that their identifiers have in BiGG, VMH, KEGG or MetaCyc, so a group may be only a fragment of its pathway.

reaction | equation | compartment | EC | gene rule | PMID
dTDPglucose 4,6-hydro-lyase | dTDPglucose => H2O + dTDP-4-oxo-6-deoxy-D-glucose | cytosol | 4.2.1.46 | 1423769_._4_._peg_._1842 | -
1D-myo-Inositol 3-phosphate phosphohydrolase | H2O + Inositol 3-phosphate => Phosphate + L-Inositol | cytosol | 3.1.3.25 | 1423769_._4_._peg_._1469 | -
ATP:streptomycin 6-phosphotransferase | ATP + Streptomycin <=> ADP + Streptomycin 6-phosphate | cytosol | 2.7.1.72 | 1423769_._4_._peg_._204 | -
ATP:D-glucose 6-phosphotransferase | ATP + D-Glucose <=> ADP + H+ + D-glucose-6-phosphate | cytosol | 2.7.1.1, 2.7.1.2 | 1423769_._4_._peg_._1434 | -

Genes: 1423769_._4_._peg_._1842, 1423769_._4_._peg_._1469, 1423769_._4_._peg_._204, 1423769_._4_._peg_._1434

Subsystem: Streptomycin biosynthesis